Propanoate metabolism in Clostridium botulinum (strain 657 / Type Ba4)
Subsystem of Path2Models BMID000000140868, a genome-scale metabolic model of Clostridium botulinum (strain 657 / Type Ba4). It holds 8 reactions and 16 genes.
The model assigns no subsystems; reactions are grouped by the KEGG pathway of their KEGG reaction, so a group may be only a fragment of its pathway. Arrows are two-way because the pipeline did not curate directions.

- H(+) + malonyl-CoA(5-) + ADP + phosphate ⇌ acetyl-CoA(4-) + ATP + bicarbonate in the intracellular. Acetyl-CoA:carbon-dioxide ligase (ADP-forming) (EC 6.4.1.2), encoded by CLJ_B3923 or CLJ_B3924 or CLJ_B3925 or CLJ_B3927.
- CoA + acetoacetyl-CoA(4-) ⇌ 2 acetyl-CoA(4-) in the intracellular. Acetyl-CoA:acetyl-CoA C-acetyltransferase (EC 2.3.1.16, 2.3.1.9), encoded by CLJ_B3472.
- acetoacetate + acetyl-CoA(4-) ⇌ acetoacetyl-CoA(4-) + acetate in the intracellular. Acetoacetyl-CoA:acetate CoA-transferase (EC 2.8.3.8), encoded by CLJ_B3081.
- ATP + propionate ⇌ propanoyl phosphate + ADP in the intracellular. ATP:propanoate phosphotransferase (EC 2.7.2.1, 2.7.2.15), encoded by CLJ_B2684.
- CoA + propanoyl phosphate ⇌ propionyl-CoA(4-) + phosphate in the intracellular. propanoyl-CoA:phosphate propanoyltransferase (EC 2.3.1.8, 2.3.1.n10), encoded by CLJ_B2311 or CLJ_B2685.
- formate + propionyl-CoA(4-) ⇌ CoA + 2-oxobutanoate in the intracellular. propanoyl-CoA:formate C-propanoyltransferase (EC 2.3.1.54), encoded by CLJ_B2322 or CLJ_B3455 or CLJ_B3488.
- H(+) + NADH(2-) + 2-oxobutanoate ⇌ 2-hydroxybutyrate + NAD(+) in the intracellular. 2-Hydroxybutyrate:NAD+ oxidoreductase (EC 1.1.1.27), encoded by CLJ_B1617.
- H(+) + NADH(2-) + propanal ⇌ propan-1-ol + NAD(+) in the intracellular. Propane-1,3-diol:NAD+ 1-oxidoreductase (EC 1.1.1.1, 1.1.1.202), encoded by MetaCyc_GCP3_390_MONOMER or MetaCyc_GCP3_1519_MONOMER or MetaCyc_GCP3_2301_MONOMER.

Genes: CLJ_B3472, CLJ_B3923, CLJ_B3924, CLJ_B3925, CLJ_B3927, CLJ_B2311, CLJ_B2685, CLJ_B2322, CLJ_B3455, CLJ_B3488, CLJ_B2684, CLJ_B3081, CLJ_B1617, MetaCyc_GCP3_390_MONOMER, MetaCyc_GCP3_1519_MONOMER, MetaCyc_GCP3_2301_MONOMER